Path2Models BMID000000142050: Pentose phosphate pathway
Organism: Corynebacterium diphtheriae (strain 241)
22 reactions and 34 genes.
The model assigns no subsystems; reactions are grouped by the KEGG pathway of their KEGG reaction, so a group may be only a fragment of its pathway. Arrows are two-way because the pipeline did not curate directions.

- D-fructofuranose 1,6-bisphosphate(4-) <=> D-glyceraldehyde 3-phosphate + glycerone phosphate in the intracellular. D-fructose-1,6-bisphosphate D-glyceraldehyde-3-phosphate-lyase (glycerone-phosphate-forming) (EC 4.1.2.13), encoded by CD241_1985 or MetaCyc_GHE3_2036_MONOMER.
- D-glyceraldehyde 3-phosphate + acetaldehyde <=> 2-deoxy-D-ribofuranose 5-phosphate(2-) in the intracellular. 2-deoxy-D-ribose-5-phosphate acetaldehyde-lyase (D-glyceraldehyde-3-phosphate-forming) (EC 4.1.2.4), encoded by CD241_0226 or MetaCyc_GHE3_238_MONOMER.
- H(+) + 2-deoxy-D-ribofuranose 5-phosphate(2-) + ADP <=> ATP + Deoxyribose in the intracellular. R02750 (EC 2.7.1.15), encoded by CD241_0595.
- 2-deoxy-alpha-D-ribose 1-phosphate(2-) <=> 2-deoxy-D-ribofuranose 5-phosphate(2-) in the intracellular. 2-deoxy-D-ribose 1-phosphate 1,5-phosphomutase (EC 5.4.2.7), encoded by MetaCyc_GHE3_239_MONOMER.
- sedoheptulose 7-phosphate(2-) + D-glyceraldehyde 3-phosphate <=> D-xylulose 5-phosphate(2-) + D-ribose 5-phosphate in the intracellular. Sedoheptulose-7-phosphate:D-glyceraldehyde-3-phosphate glycolaldehyde transferase (EC 2.2.1.1), encoded by CD241_1232 or MetaCyc_GHE3_1266_MONOMER.
- H(+) + AMP + 5-phosphoribosyl diphosphate <=> ATP + D-ribose 5-phosphate in the intracellular. ATP:D-ribose-5-phosphate diphosphotransferase (EC 2.7.6.1), encoded by CD241_0810 or MetaCyc_GHE3_833_MONOMER.
- H(+) + ADP + D-ribose 5-phosphate <=> ATP + beta-D-ribose in the intracellular. ATP:D-ribose 5-phosphotransferase (EC 2.7.1.15), encoded by CD241_0595.
- D-ribulose 5-phosphate(2-) <=> D-ribose 5-phosphate in the intracellular. D-ribose-5-phosphate aldose-ketose-isomerase (EC 5.3.1.20, 5.3.1.6), encoded by CD241_1728 or MetaCyc_GHE3_1767_MONOMER.
- alpha-D-ribose 1-phosphate(2-) <=> D-ribose 5-phosphate in the intracellular. D-Ribose 1,5-phosphomutase (EC 5.4.2.2, 5.4.2.7), encoded by CD241_1790 or MetaCyc_GHE3_239_MONOMER.
- D-xylulose 5-phosphate(2-) <=> D-ribulose 5-phosphate(2-) in the intracellular. D-Ribulose-5-phosphate 3-epimerase (EC 5.1.3.1), encoded by CD241_1250 or MetaCyc_GHE3_1284_MONOMER.
- CO(2) + D-ribulose 5-phosphate(2-) + NADPH <=> 6-phosphonatooxy-D-gluconate + NADP(+) in the intracellular. 6-phospho-D-gluconate:NADP+ 2-oxidoreductase (decarboxylating) (EC 1.1.1.-, 1.1.1.44), encoded by CD241_1143 or MetaCyc_GHE3_1176_MONOMER.
- H2O + 6-O-phosphono-D-glucono-1,5-lactone <=> H(+) + 6-phosphonatooxy-D-gluconate in the intracellular. 6-Phospho-D-glucono-1,5-lactone lactonohydrolase (EC 3.1.1.31), encoded by CD241_1236 or MetaCyc_GHE3_1270_MONOMER.
- H(+) + 6-phosphonatooxy-D-gluconate + ADP <=> ATP + D-gluconate in the intracellular. ATP:D-Gluconate 6-phosphotransferase (EC 2.7.1.12), encoded by CD241_0208 or MetaCyc_GHE3_219_MONOMER.
- H(+) + 6-O-phosphono-D-glucono-1,5-lactone + NADPH <=> NADP(+) + beta-D-glucose 6-phosphate(2-) in the intracellular. D-glucose-6-phosphate:NADP+ 1-oxidoreductase (EC 1.1.1.49), encoded by CD241_1234 or MetaCyc_GHE3_1268_MONOMER.
- alpha-D-glucose 6-phosphate(2-) <=> beta-D-glucose 6-phosphate(2-) in the intracellular. alpha-D-Glucose 6-phosphate ketol-isomerase (EC 5.1.3.15, 5.3.1.9), encoded by CD241_0746 or CD241_2225.
- D-xylulose 5-phosphate(2-) + D-erythrose 4-phosphate(2-) <=> D-glyceraldehyde 3-phosphate + beta-D-fructofuranose 6-phosphate(2-) in the intracellular. D-Fructose 6-phosphate:D-glyceraldehyde-3-phosphate glycolaldehyde transferase (EC 2.2.1.1), encoded by CD241_1232 or MetaCyc_GHE3_1266_MONOMER.
- D-erythrose 4-phosphate(2-) + beta-D-fructofuranose 6-phosphate(2-) <=> sedoheptulose 7-phosphate(2-) + D-glyceraldehyde 3-phosphate in the intracellular. sedoheptulose-7-phosphate:D-glyceraldehyde-3-phosphate glyceronetransferase (EC 2.2.1.2), encoded by CD241_1233 or MetaCyc_GHE3_1267_MONOMER.
- H(+) + D-fructofuranose 1,6-bisphosphate(4-) + ADP <=> ATP + beta-D-fructofuranose 6-phosphate(2-) in the intracellular. ATP:D-fructose-6-phosphate 1-phosphotransferase (EC 2.7.1.11), encoded by CD241_0998 or CD241_0845 or MetaCyc_GHE3_1414_MONOMER or MetaCyc_GHE3_1023_MONOMER.
- H2O + D-fructofuranose 1,6-bisphosphate(4-) <=> beta-D-fructofuranose 6-phosphate(2-) + phosphate in the intracellular. D-Fructose-1,6-bisphosphate 1-phosphohydrolase (EC 3.1.3.11), encoded by CD241_0845 or CD241_0998 or MetaCyc_GHE3_870_MONOMER.
- beta-D-fructofuranose 6-phosphate(2-) <=> alpha-D-glucose 6-phosphate(2-) in the intracellular. alpha-D-Glucose 6-phosphate ketol-isomerase (EC 5.3.1.9), encoded by CD241_0746 or MetaCyc_GHE3_769_MONOMER.
- H(+) + AMP + D-fructofuranose 1,6-bisphosphate(4-) <=> ADP + beta-D-fructofuranose 6-phosphate(2-) in the intracellular. ADP:D-fructose-6-phosphate 1-phosphotransferase (EC 2.7.1.146), encoded by CD241_0845 or CD241_0998.
- H(+) + 2-phospho-D-glycerate + ADP <=> D-glycerate + ATP in the intracellular. ATP:(R)-glycerate 2-phosphotransferase (EC 2.7.1.165, 2.7.1.31), encoded by MetaCyc_GHE3_1520_MONOMER.

Genes: CD241_1985, MetaCyc_GHE3_2036_MONOMER, CD241_0998, CD241_0845, MetaCyc_GHE3_1414_MONOMER, MetaCyc_GHE3_1023_MONOMER, MetaCyc_GHE3_870_MONOMER, CD241_0746, MetaCyc_GHE3_769_MONOMER, CD241_2225, CD241_0595, CD241_0226, MetaCyc_GHE3_238_MONOMER, CD241_0810, MetaCyc_GHE3_833_MONOMER, CD241_1232, MetaCyc_GHE3_1266_MONOMER, CD241_1728, MetaCyc_GHE3_1767_MONOMER, CD241_1250, MetaCyc_GHE3_1284_MONOMER, CD241_1143, MetaCyc_GHE3_1176_MONOMER, CD241_1236, MetaCyc_GHE3_1270_MONOMER, CD241_1234, MetaCyc_GHE3_1268_MONOMER, CD241_0208, MetaCyc_GHE3_219_MONOMER, CD241_1233, MetaCyc_GHE3_1267_MONOMER, CD241_1790, MetaCyc_GHE3_239_MONOMER, MetaCyc_GHE3_1520_MONOMER